Transport, Outer Membrane in Roseivirga pacifica
Subsystem of Fabibacter (bioasp/seed2lp), a genome-scale metabolic model of Roseivirga pacifica. It holds 16 reactions and 7 genes.
The model file names no subsystems; reactions are grouped by the subsystem or pathway that their identifiers have in BiGG, VMH, KEGG or MetaCyc, so a group may be only a fragment of its pathway.

1. 3-methylbutanoic acid transport via diffusion (extracellular to periplasm) (3MBtex)
   3-Methylbutanoic acid [extracellular space] <-> 3-Methylbutanoic acid [periplasm]
   Genes: BMW98_RS09885 [WP_090258424_1] or BMW98_RS11840 [WP_090259448_1]

2. Arsenate transporter (extracellular to periplasm) (ASO4tex)
   Arsenate [extracellular space] <-> Arsenate [periplasm]
   Genes: BMW98_RS09885 [WP_090258424_1] or BMW98_RS11840 [WP_090259448_1]

3. Benzaldehyde transport via diffusion (Extra-organism to periplasm) (BZALtex)
   Benzaldehyde [periplasm] <-> Benzaldehyde [extracellular space]
   Genes: BMW98_RS09885 [WP_090258424_1] or BMW98_RS11840 [WP_090259448_1]

4. CHOLS LPAREN ex RPAREN (CHOLS_ex)
   Choline sulfate [extracellular space] <-> Choline sulfate [periplasm]
   Genes: cysM [WP_090259642_1]

5. Fe-enterobactin transport via ton system (extracellular) (FEENTERtonex)
   Fe-enterobactin [extracellular space] + H+ [periplasm] -> H+ [cytosol] + Fe-enterobactin [periplasm]

6. Guanine transport via diffusion (extracellular to periplasm) (GUAtex)
   Guanine [extracellular space] <-> Guanine [periplasm]
   Genes: BMW98_RS09885 [WP_090258424_1] or BMW98_RS11840 [WP_090259448_1]

7. KDO(2)-lipid IV A transport via vector (periplasm to extracellular) (K2L4Atex)
   KDO(2)-lipid IV(A) [periplasm] -> KDO(2)-lipid IV(A) [extracellular space]

8. Oxalate:Formate antiporter (extracellular to periplasm) (OXFOtex)
   Oxalate [extracellular space] <-> Oxalate [periplasm]
   Genes: BMW98_RS09885 [WP_090258424_1] or BMW98_RS11840 [WP_090259448_1]

9. Protoheme transport irreversible out via diffusion (periplasm to extracellular) (PHEMEtiex)
   Protoheme [periplasm] -> Protoheme [extracellular space]

10. Salmochelin S4 Fe III transport via ton system extracellular (SALCHS4FEtonex)
   H+ [periplasm] + Salmochelin-S4-Fe-III [extracellular space] -> H+ [cytosol] + Salmochelin-S4-Fe-III [periplasm]

11. Toluene  outer membrane porin transport (TOLtex)
   Toluene [extracellular space] <-> Toluene [periplasm]
   Genes: BMW98_RS09885 [WP_090258424_1] or BMW98_RS11840 [WP_090259448_1]

12. Vanillin transport via diffusion  extracellular to periplasm (VANLNtex)
   Vanillin [extracellular space] <-> Vanillin [periplasm]

13. Novobiocin transport via diffusion (extracellular to periplasm) (NOVBCNtex)
   Novobiocin [extracellular space] <-> Novobiocin [periplasm]
   Genes: none (spontaneous)

14. Novobiocin transport via TolC system (NOVBCNtpp)
   H+ [periplasm] + Novobiocin [periplasm] -> H+ [cytosol] + Novobiocin [extracellular space]
   Genes: (BMW98_RS01210 [WP_090256569_1] and BMW98_RS16055 [WP_090259778_1] and BMW98_RS16060 [WP_090259780_1]) or (BMW98_RS16050 [WP_090259777_1] and BMW98_RS16055 [WP_090259778_1] and BMW98_RS16060 [WP_090259780_1])

15. Rifampin transport via diffusion (extracellular to periplasm) (RFAMPtex)
   Rifampin [extracellular space] <-> Rifampin [periplasm]
   Genes: none (spontaneous)

16. Rifampin transport via TolC system (RFAMPtpp)
   H+ [periplasm] + Rifampin [periplasm] -> H+ [cytosol] + Rifampin [extracellular space]
   Genes: (BMW98_RS01210 [WP_090256569_1] and BMW98_RS16055 [WP_090259778_1] and BMW98_RS16060 [WP_090259780_1]) or (BMW98_RS16050 [WP_090259777_1] and BMW98_RS16055 [WP_090259778_1] and BMW98_RS16060 [WP_090259780_1])